# Diacylglycerol O-acyltransferase (Diacylglycerol O-acyltransferase 1, Dgat1, UniProt Q9Z2A7) (part 3 of 33)

Organism: Mus musculus

## Reactions catalysed
DG(14:1(9Z)/16:0/0:0) + Docosadienoyl-CoA => TG(14:1(9Z)/16:0/22:2(13Z,16Z)) + Coenzyme A
DG(14:1(9Z)/16:0/0:0) + Adrenoyl-CoA => TG(14:1(9Z)/16:0/22:4(7Z,10Z,13Z,16Z)) + Coenzyme A
DG(14:1(9Z)/16:0/0:0) + Osbondoyl-CoA => TG(14:1(9Z)/16:0/22:5(4Z,7Z,10Z,13Z,16Z)) + Coenzyme A
DG(14:1(9Z)/16:0/0:0) + Clupanodonoyl-CoA => TG(14:1(9Z)/16:0/22:5(7Z,10Z,13Z,16Z,19Z)) + Coenzyme A
DG(14:1(9Z)/16:0/0:0) + Docosahexaenoyl-CoA => TG(14:1(9Z)/16:0/22:6(4Z,7Z,10Z,13Z,16Z,19Z)) + Coenzyme A
DG(14:1(9Z)/16:0/0:0) + Nervonoyl-CoA => TG(14:1(9Z)/16:0/24:1(15Z)) + Coenzyme A
DG(14:1(9Z)/16:1(9Z)/0:0) + Palmitoleyl-CoA => TG(14:1(9Z)/16:1(9Z)/16:1(9Z)) + Coenzyme A
DG(14:1(9Z)/16:1(9Z)/0:0) + cis-Vaccenoyl-CoA => TG(14:1(9Z)/16:1(9Z)/18:1(11Z)) + Coenzyme A
DG(14:1(9Z)/16:1(9Z)/0:0) + Oleoyl-CoA => TG(14:1(9Z)/16:1(9Z)/18:1(9Z)) + Coenzyme A
DG(14:1(9Z)/16:1(9Z)/0:0) + Linoleoyl-CoA => TG(14:1(9Z)/16:1(9Z)/18:2(9Z,12Z)) + Coenzyme A
DG(14:1(9Z)/16:1(9Z)/0:0) + γ-Linolenoyl-CoA => TG(14:1(9Z)/16:1(9Z)/18:3(6Z,9Z,12Z)) + Coenzyme A
DG(14:1(9Z)/16:1(9Z)/0:0) + α-Linolenoyl-CoA => TG(14:1(9Z)/16:1(9Z)/18:3(9Z,12Z,15Z)) + Coenzyme A
DG(14:1(9Z)/16:1(9Z)/0:0) + Stearidonoyl-CoA => TG(14:1(9Z)/16:1(9Z)/18:4(6Z,9Z,12Z,15Z)) + Coenzyme A
DG(14:1(9Z)/16:1(9Z)/0:0) + Gondoyl-CoA => TG(14:1(9Z)/16:1(9Z)/20:1(11Z)) + Coenzyme A
DG(14:1(9Z)/16:1(9Z)/0:0) + Eicosadienoyl-CoA => TG(14:1(9Z)/16:1(9Z)/20:2(11Z,14Z)) + Coenzyme A
DG(14:1(9Z)/16:1(9Z)/0:0) + Meadoyl-CoA => TG(14:1(9Z)/16:1(9Z)/20:3(5Z,8Z,11Z)) + Coenzyme A
DG(14:1(9Z)/16:1(9Z)/0:0) + Dihomo-γ-Linolenoyl-CoA => TG(14:1(9Z)/16:1(9Z)/20:3(8Z,11Z,14Z)) + Coenzyme A
DG(14:1(9Z)/16:1(9Z)/0:0) + Arachidonyl-CoA => TG(14:1(9Z)/16:1(9Z)/20:4(5Z,8Z,11Z,14Z)) + Coenzyme A
DG(14:1(9Z)/16:1(9Z)/0:0) + Eicosatetraenoyl-CoA => TG(14:1(9Z)/16:1(9Z)/20:4(8Z,11Z,14Z,17Z)) + Coenzyme A
DG(14:1(9Z)/16:1(9Z)/0:0) + Eicosapentaenoyl-CoA => TG(14:1(9Z)/16:1(9Z)/20:5(5Z,8Z,11Z,14Z,17Z)) + Coenzyme A
DG(14:1(9Z)/16:1(9Z)/0:0) + Erucoyl-CoA => TG(14:1(9Z)/16:1(9Z)/22:1(13Z)) + Coenzyme A
DG(14:1(9Z)/16:1(9Z)/0:0) + Docosadienoyl-CoA => TG(14:1(9Z)/16:1(9Z)/22:2(13Z,16Z)) + Coenzyme A
DG(14:1(9Z)/16:1(9Z)/0:0) + Adrenoyl-CoA => TG(14:1(9Z)/16:1(9Z)/22:4(7Z,10Z,13Z,16Z)) + Coenzyme A
DG(14:1(9Z)/16:1(9Z)/0:0) + Osbondoyl-CoA => TG(14:1(9Z)/16:1(9Z)/22:5(4Z,7Z,10Z,13Z,16Z)) + Coenzyme A
DG(14:1(9Z)/16:1(9Z)/0:0) + Clupanodonoyl-CoA => TG(14:1(9Z)/16:1(9Z)/22:5(7Z,10Z,13Z,16Z,19Z)) + Coenzyme A
DG(14:1(9Z)/16:1(9Z)/0:0) + Docosahexaenoyl-CoA => TG(14:1(9Z)/16:1(9Z)/22:6(4Z,7Z,10Z,13Z,16Z,19Z)) + Coenzyme A
DG(14:1(9Z)/16:1(9Z)/0:0) + Nervonoyl-CoA => TG(14:1(9Z)/16:1(9Z)/24:1(15Z)) + Coenzyme A
DG(14:1(9Z)/18:0/0:0) + cis-Vaccenoyl-CoA => TG(14:1(9Z)/18:0/18:1(11Z)) + Coenzyme A
DG(14:1(9Z)/18:0/0:0) + Oleoyl-CoA => TG(14:1(9Z)/18:0/18:1(9Z)) + Coenzyme A
DG(14:1(9Z)/18:0/0:0) + Linoleoyl-CoA => TG(14:1(9Z)/18:0/18:2(9Z,12Z)) + Coenzyme A
DG(14:1(9Z)/18:0/0:0) + γ-Linolenoyl-CoA => TG(14:1(9Z)/18:0/18:3(6Z,9Z,12Z)) + Coenzyme A
DG(14:1(9Z)/18:0/0:0) + α-Linolenoyl-CoA => TG(14:1(9Z)/18:0/18:3(9Z,12Z,15Z)) + Coenzyme A
DG(14:1(9Z)/18:0/0:0) + Stearidonoyl-CoA => TG(14:1(9Z)/18:0/18:4(6Z,9Z,12Z,15Z)) + Coenzyme A
DG(14:1(9Z)/18:0/0:0) + Gondoyl-CoA => TG(14:1(9Z)/18:0/20:1(11Z)) + Coenzyme A
DG(14:1(9Z)/18:0/0:0) + Eicosadienoyl-CoA => TG(14:1(9Z)/18:0/20:2(11Z,14Z)) + Coenzyme A
DG(14:1(9Z)/18:0/0:0) + Meadoyl-CoA => TG(14:1(9Z)/18:0/20:3(5Z,8Z,11Z)) + Coenzyme A
DG(14:1(9Z)/18:0/0:0) + Dihomo-γ-Linolenoyl-CoA => TG(14:1(9Z)/18:0/20:3(8Z,11Z,14Z)) + Coenzyme A
DG(14:1(9Z)/18:0/0:0) + Arachidonyl-CoA => TG(14:1(9Z)/18:0/20:4(5Z,8Z,11Z,14Z)) + Coenzyme A
DG(14:1(9Z)/18:0/0:0) + Eicosatetraenoyl-CoA => TG(14:1(9Z)/18:0/20:4(8Z,11Z,14Z,17Z)) + Coenzyme A
DG(14:1(9Z)/18:0/0:0) + Eicosapentaenoyl-CoA => TG(14:1(9Z)/18:0/20:5(5Z,8Z,11Z,14Z,17Z)) + Coenzyme A
DG(14:1(9Z)/18:0/0:0) + Erucoyl-CoA => TG(14:1(9Z)/18:0/22:1(13Z)) + Coenzyme A
DG(14:1(9Z)/18:0/0:0) + Docosadienoyl-CoA => TG(14:1(9Z)/18:0/22:2(13Z,16Z)) + Coenzyme A
DG(14:1(9Z)/18:0/0:0) + Adrenoyl-CoA => TG(14:1(9Z)/18:0/22:4(7Z,10Z,13Z,16Z)) + Coenzyme A
DG(14:1(9Z)/18:0/0:0) + Osbondoyl-CoA => TG(14:1(9Z)/18:0/22:5(4Z,7Z,10Z,13Z,16Z)) + Coenzyme A
DG(14:1(9Z)/18:0/0:0) + Clupanodonoyl-CoA => TG(14:1(9Z)/18:0/22:5(7Z,10Z,13Z,16Z,19Z)) + Coenzyme A
DG(14:1(9Z)/18:0/0:0) + Docosahexaenoyl-CoA => TG(14:1(9Z)/18:0/22:6(4Z,7Z,10Z,13Z,16Z,19Z)) + Coenzyme A
DG(14:1(9Z)/18:0/0:0) + Nervonoyl-CoA => TG(14:1(9Z)/18:0/24:1(15Z)) + Coenzyme A
DG(14:1(9Z)/18:1(11Z)/0:0) + cis-Vaccenoyl-CoA => TG(14:1(9Z)/18:1(11Z)/18:1(11Z)) + Coenzyme A
DG(14:1(9Z)/18:1(11Z)/0:0) + Oleoyl-CoA => TG(14:1(9Z)/18:1(11Z)/18:1(9Z)) + Coenzyme A
DG(14:1(9Z)/18:1(11Z)/0:0) + Linoleoyl-CoA => TG(14:1(9Z)/18:1(11Z)/18:2(9Z,12Z)) + Coenzyme A
DG(14:1(9Z)/18:1(11Z)/0:0) + γ-Linolenoyl-CoA => TG(14:1(9Z)/18:1(11Z)/18:3(6Z,9Z,12Z)) + Coenzyme A
DG(14:1(9Z)/18:1(11Z)/0:0) + α-Linolenoyl-CoA => TG(14:1(9Z)/18:1(11Z)/18:3(9Z,12Z,15Z)) + Coenzyme A
DG(14:1(9Z)/18:1(11Z)/0:0) + Stearidonoyl-CoA => TG(14:1(9Z)/18:1(11Z)/18:4(6Z,9Z,12Z,15Z)) + Coenzyme A
DG(14:1(9Z)/18:1(11Z)/0:0) + Gondoyl-CoA => TG(14:1(9Z)/18:1(11Z)/20:1(11Z)) + Coenzyme A
DG(14:1(9Z)/18:1(11Z)/0:0) + Eicosadienoyl-CoA => TG(14:1(9Z)/18:1(11Z)/20:2(11Z,14Z)) + Coenzyme A
DG(14:1(9Z)/18:1(11Z)/0:0) + Meadoyl-CoA => TG(14:1(9Z)/18:1(11Z)/20:3(5Z,8Z,11Z)) + Coenzyme A
DG(14:1(9Z)/18:1(11Z)/0:0) + Dihomo-γ-Linolenoyl-CoA => TG(14:1(9Z)/18:1(11Z)/20:3(8Z,11Z,14Z)) + Coenzyme A
DG(14:1(9Z)/18:1(11Z)/0:0) + Arachidonyl-CoA => TG(14:1(9Z)/18:1(11Z)/20:4(5Z,8Z,11Z,14Z)) + Coenzyme A
DG(14:1(9Z)/18:1(11Z)/0:0) + Eicosatetraenoyl-CoA => TG(14:1(9Z)/18:1(11Z)/20:4(8Z,11Z,14Z,17Z)) + Coenzyme A
DG(14:1(9Z)/18:1(11Z)/0:0) + Eicosapentaenoyl-CoA => TG(14:1(9Z)/18:1(11Z)/20:5(5Z,8Z,11Z,14Z,17Z)) + Coenzyme A
DG(14:1(9Z)/18:1(11Z)/0:0) + Erucoyl-CoA => TG(14:1(9Z)/18:1(11Z)/22:1(13Z)) + Coenzyme A
DG(14:1(9Z)/18:1(11Z)/0:0) + Docosadienoyl-CoA => TG(14:1(9Z)/18:1(11Z)/22:2(13Z,16Z)) + Coenzyme A
DG(14:1(9Z)/18:1(11Z)/0:0) + Adrenoyl-CoA => TG(14:1(9Z)/18:1(11Z)/22:4(7Z,10Z,13Z,16Z)) + Coenzyme A
DG(14:1(9Z)/18:1(11Z)/0:0) + Osbondoyl-CoA => TG(14:1(9Z)/18:1(11Z)/22:5(4Z,7Z,10Z,13Z,16Z)) + Coenzyme A
DG(14:1(9Z)/18:1(11Z)/0:0) + Clupanodonoyl-CoA => TG(14:1(9Z)/18:1(11Z)/22:5(7Z,10Z,13Z,16Z,19Z)) + Coenzyme A
DG(14:1(9Z)/18:1(11Z)/0:0) + Docosahexaenoyl-CoA => TG(14:1(9Z)/18:1(11Z)/22:6(4Z,7Z,10Z,13Z,16Z,19Z)) + Coenzyme A
DG(14:1(9Z)/18:1(11Z)/0:0) + Nervonoyl-CoA => TG(14:1(9Z)/18:1(11Z)/24:1(15Z)) + Coenzyme A
DG(14:1(9Z)/18:1(9Z)/0:0) + Oleoyl-CoA => TG(14:1(9Z)/18:1(9Z)/18:1(9Z)) + Coenzyme A
DG(14:1(9Z)/18:1(9Z)/0:0) + Linoleoyl-CoA => TG(14:1(9Z)/18:1(9Z)/18:2(9Z,12Z)) + Coenzyme A
DG(14:1(9Z)/18:1(9Z)/0:0) + γ-Linolenoyl-CoA => TG(14:1(9Z)/18:1(9Z)/18:3(6Z,9Z,12Z)) + Coenzyme A
DG(14:1(9Z)/18:1(9Z)/0:0) + α-Linolenoyl-CoA => TG(14:1(9Z)/18:1(9Z)/18:3(9Z,12Z,15Z)) + Coenzyme A
DG(14:1(9Z)/18:1(9Z)/0:0) + Stearidonoyl-CoA => TG(14:1(9Z)/18:1(9Z)/18:4(6Z,9Z,12Z,15Z)) + Coenzyme A
DG(14:1(9Z)/18:1(9Z)/0:0) + Gondoyl-CoA => TG(14:1(9Z)/18:1(9Z)/20:1(11Z)) + Coenzyme A
DG(14:1(9Z)/18:1(9Z)/0:0) + Eicosadienoyl-CoA => TG(14:1(9Z)/18:1(9Z)/20:2(11Z,14Z)) + Coenzyme A
DG(14:1(9Z)/18:1(9Z)/0:0) + Meadoyl-CoA => TG(14:1(9Z)/18:1(9Z)/20:3(5Z,8Z,11Z)) + Coenzyme A
DG(14:1(9Z)/18:1(9Z)/0:0) + Dihomo-γ-Linolenoyl-CoA => TG(14:1(9Z)/18:1(9Z)/20:3(8Z,11Z,14Z)) + Coenzyme A
DG(14:1(9Z)/18:1(9Z)/0:0) + Arachidonyl-CoA => TG(14:1(9Z)/18:1(9Z)/20:4(5Z,8Z,11Z,14Z)) + Coenzyme A
DG(14:1(9Z)/18:1(9Z)/0:0) + Eicosatetraenoyl-CoA => TG(14:1(9Z)/18:1(9Z)/20:4(8Z,11Z,14Z,17Z)) + Coenzyme A
DG(14:1(9Z)/18:1(9Z)/0:0) + Eicosapentaenoyl-CoA => TG(14:1(9Z)/18:1(9Z)/20:5(5Z,8Z,11Z,14Z,17Z)) + Coenzyme A
DG(14:1(9Z)/18:1(9Z)/0:0) + Erucoyl-CoA => TG(14:1(9Z)/18:1(9Z)/22:1(13Z)) + Coenzyme A
DG(14:1(9Z)/18:1(9Z)/0:0) + Docosadienoyl-CoA => TG(14:1(9Z)/18:1(9Z)/22:2(13Z,16Z)) + Coenzyme A
DG(14:1(9Z)/18:1(9Z)/0:0) + Adrenoyl-CoA => TG(14:1(9Z)/18:1(9Z)/22:4(7Z,10Z,13Z,16Z)) + Coenzyme A
DG(14:1(9Z)/18:1(9Z)/0:0) + Osbondoyl-CoA => TG(14:1(9Z)/18:1(9Z)/22:5(4Z,7Z,10Z,13Z,16Z)) + Coenzyme A
DG(14:1(9Z)/18:1(9Z)/0:0) + Clupanodonoyl-CoA => TG(14:1(9Z)/18:1(9Z)/22:5(7Z,10Z,13Z,16Z,19Z)) + Coenzyme A
DG(14:1(9Z)/18:1(9Z)/0:0) + Docosahexaenoyl-CoA => TG(14:1(9Z)/18:1(9Z)/22:6(4Z,7Z,10Z,13Z,16Z,19Z)) + Coenzyme A
DG(14:1(9Z)/18:1(9Z)/0:0) + Nervonoyl-CoA => TG(14:1(9Z)/18:1(9Z)/24:1(15Z)) + Coenzyme A
DG(14:1(9Z)/18:2(9Z,12Z)/0:0) + Linoleoyl-CoA => TG(14:1(9Z)/18:2(9Z,12Z)/18:2(9Z,12Z)) + Coenzyme A
DG(14:1(9Z)/18:2(9Z,12Z)/0:0) + γ-Linolenoyl-CoA => TG(14:1(9Z)/18:2(9Z,12Z)/18:3(6Z,9Z,12Z)) + Coenzyme A
DG(14:1(9Z)/18:2(9Z,12Z)/0:0) + α-Linolenoyl-CoA => TG(14:1(9Z)/18:2(9Z,12Z)/18:3(9Z,12Z,15Z)) + Coenzyme A
DG(14:1(9Z)/18:2(9Z,12Z)/0:0) + Stearidonoyl-CoA => TG(14:1(9Z)/18:2(9Z,12Z)/18:4(6Z,9Z,12Z,15Z)) + Coenzyme A
DG(14:1(9Z)/18:2(9Z,12Z)/0:0) + Gondoyl-CoA => TG(14:1(9Z)/18:2(9Z,12Z)/20:1(11Z)) + Coenzyme A
DG(14:1(9Z)/18:2(9Z,12Z)/0:0) + Eicosadienoyl-CoA => TG(14:1(9Z)/18:2(9Z,12Z)/20:2(11Z,14Z)) + Coenzyme A
DG(14:1(9Z)/18:2(9Z,12Z)/0:0) + Meadoyl-CoA => TG(14:1(9Z)/18:2(9Z,12Z)/20:3(5Z,8Z,11Z)) + Coenzyme A
DG(14:1(9Z)/18:2(9Z,12Z)/0:0) + Dihomo-γ-Linolenoyl-CoA => TG(14:1(9Z)/18:2(9Z,12Z)/20:3(8Z,11Z,14Z)) + Coenzyme A
DG(14:1(9Z)/18:2(9Z,12Z)/0:0) + Arachidonyl-CoA => TG(14:1(9Z)/18:2(9Z,12Z)/20:4(5Z,8Z,11Z,14Z)) + Coenzyme A
DG(14:1(9Z)/18:2(9Z,12Z)/0:0) + Eicosatetraenoyl-CoA => TG(14:1(9Z)/18:2(9Z,12Z)/20:4(8Z,11Z,14Z,17Z)) + Coenzyme A
DG(14:1(9Z)/18:2(9Z,12Z)/0:0) + Eicosapentaenoyl-CoA => TG(14:1(9Z)/18:2(9Z,12Z)/20:5(5Z,8Z,11Z,14Z,17Z)) + Coenzyme A
DG(14:1(9Z)/18:2(9Z,12Z)/0:0) + Erucoyl-CoA => TG(14:1(9Z)/18:2(9Z,12Z)/22:1(13Z)) + Coenzyme A
DG(14:1(9Z)/18:2(9Z,12Z)/0:0) + Docosadienoyl-CoA => TG(14:1(9Z)/18:2(9Z,12Z)/22:2(13Z,16Z)) + Coenzyme A
DG(14:1(9Z)/18:2(9Z,12Z)/0:0) + Adrenoyl-CoA => TG(14:1(9Z)/18:2(9Z,12Z)/22:4(7Z,10Z,13Z,16Z)) + Coenzyme A
DG(14:1(9Z)/18:2(9Z,12Z)/0:0) + Osbondoyl-CoA => TG(14:1(9Z)/18:2(9Z,12Z)/22:5(4Z,7Z,10Z,13Z,16Z)) + Coenzyme A
DG(14:1(9Z)/18:2(9Z,12Z)/0:0) + Clupanodonoyl-CoA => TG(14:1(9Z)/18:2(9Z,12Z)/22:5(7Z,10Z,13Z,16Z,19Z)) + Coenzyme A
DG(14:1(9Z)/18:2(9Z,12Z)/0:0) + Docosahexaenoyl-CoA => TG(14:1(9Z)/18:2(9Z,12Z)/22:6(4Z,7Z,10Z,13Z,16Z,19Z)) + Coenzyme A
DG(14:1(9Z)/18:2(9Z,12Z)/0:0) + Nervonoyl-CoA => TG(14:1(9Z)/18:2(9Z,12Z)/24:1(15Z)) + Coenzyme A
DG(14:1(9Z)/18:3(6Z,9Z,12Z)/0:0) + γ-Linolenoyl-CoA => TG(14:1(9Z)/18:3(6Z,9Z,12Z)/18:3(6Z,9Z,12Z)) + Coenzyme A
DG(14:1(9Z)/18:3(6Z,9Z,12Z)/0:0) + α-Linolenoyl-CoA => TG(14:1(9Z)/18:3(6Z,9Z,12Z)/18:3(9Z,12Z,15Z)) + Coenzyme A
DG(14:1(9Z)/18:3(6Z,9Z,12Z)/0:0) + Stearidonoyl-CoA => TG(14:1(9Z)/18:3(6Z,9Z,12Z)/18:4(6Z,9Z,12Z,15Z)) + Coenzyme A
DG(14:1(9Z)/18:3(6Z,9Z,12Z)/0:0) + Gondoyl-CoA => TG(14:1(9Z)/18:3(6Z,9Z,12Z)/20:1(11Z)) + Coenzyme A
DG(14:1(9Z)/18:3(6Z,9Z,12Z)/0:0) + Eicosadienoyl-CoA => TG(14:1(9Z)/18:3(6Z,9Z,12Z)/20:2(11Z,14Z)) + Coenzyme A
DG(14:1(9Z)/18:3(6Z,9Z,12Z)/0:0) + Meadoyl-CoA => TG(14:1(9Z)/18:3(6Z,9Z,12Z)/20:3(5Z,8Z,11Z)) + Coenzyme A
DG(14:1(9Z)/18:3(6Z,9Z,12Z)/0:0) + Dihomo-γ-Linolenoyl-CoA => TG(14:1(9Z)/18:3(6Z,9Z,12Z)/20:3(8Z,11Z,14Z)) + Coenzyme A
DG(14:1(9Z)/18:3(6Z,9Z,12Z)/0:0) + Arachidonyl-CoA => TG(14:1(9Z)/18:3(6Z,9Z,12Z)/20:4(5Z,8Z,11Z,14Z)) + Coenzyme A
DG(14:1(9Z)/18:3(6Z,9Z,12Z)/0:0) + Eicosatetraenoyl-CoA => TG(14:1(9Z)/18:3(6Z,9Z,12Z)/20:4(8Z,11Z,14Z,17Z)) + Coenzyme A
DG(14:1(9Z)/18:3(6Z,9Z,12Z)/0:0) + Eicosapentaenoyl-CoA => TG(14:1(9Z)/18:3(6Z,9Z,12Z)/20:5(5Z,8Z,11Z,14Z,17Z)) + Coenzyme A
DG(14:1(9Z)/18:3(6Z,9Z,12Z)/0:0) + Erucoyl-CoA => TG(14:1(9Z)/18:3(6Z,9Z,12Z)/22:1(13Z)) + Coenzyme A
DG(14:1(9Z)/18:3(6Z,9Z,12Z)/0:0) + Docosadienoyl-CoA => TG(14:1(9Z)/18:3(6Z,9Z,12Z)/22:2(13Z,16Z)) + Coenzyme A
DG(14:1(9Z)/18:3(6Z,9Z,12Z)/0:0) + Adrenoyl-CoA => TG(14:1(9Z)/18:3(6Z,9Z,12Z)/22:4(7Z,10Z,13Z,16Z)) + Coenzyme A
DG(14:1(9Z)/18:3(6Z,9Z,12Z)/0:0) + Osbondoyl-CoA => TG(14:1(9Z)/18:3(6Z,9Z,12Z)/22:5(4Z,7Z,10Z,13Z,16Z)) + Coenzyme A
DG(14:1(9Z)/18:3(6Z,9Z,12Z)/0:0) + Clupanodonoyl-CoA => TG(14:1(9Z)/18:3(6Z,9Z,12Z)/22:5(7Z,10Z,13Z,16Z,19Z)) + Coenzyme A
DG(14:1(9Z)/18:3(6Z,9Z,12Z)/0:0) + Docosahexaenoyl-CoA => TG(14:1(9Z)/18:3(6Z,9Z,12Z)/22:6(4Z,7Z,10Z,13Z,16Z,19Z)) + Coenzyme A
DG(14:1(9Z)/18:3(6Z,9Z,12Z)/0:0) + Nervonoyl-CoA => TG(14:1(9Z)/18:3(6Z,9Z,12Z)/24:1(15Z)) + Coenzyme A
DG(14:1(9Z)/18:3(9Z,12Z,15Z)/0:0) + α-Linolenoyl-CoA => TG(14:1(9Z)/18:3(9Z,12Z,15Z)/18:3(9Z,12Z,15Z)) + Coenzyme A
DG(14:1(9Z)/18:3(9Z,12Z,15Z)/0:0) + Stearidonoyl-CoA => TG(14:1(9Z)/18:3(9Z,12Z,15Z)/18:4(6Z,9Z,12Z,15Z)) + Coenzyme A
DG(14:1(9Z)/18:3(9Z,12Z,15Z)/0:0) + Gondoyl-CoA => TG(14:1(9Z)/18:3(9Z,12Z,15Z)/20:1(11Z)) + Coenzyme A
DG(14:1(9Z)/18:3(9Z,12Z,15Z)/0:0) + Eicosadienoyl-CoA => TG(14:1(9Z)/18:3(9Z,12Z,15Z)/20:2(11Z,14Z)) + Coenzyme A
DG(14:1(9Z)/18:3(9Z,12Z,15Z)/0:0) + Meadoyl-CoA => TG(14:1(9Z)/18:3(9Z,12Z,15Z)/20:3(5Z,8Z,11Z)) + Coenzyme A
DG(14:1(9Z)/18:3(9Z,12Z,15Z)/0:0) + Dihomo-γ-Linolenoyl-CoA => TG(14:1(9Z)/18:3(9Z,12Z,15Z)/20:3(8Z,11Z,14Z)) + Coenzyme A
DG(14:1(9Z)/18:3(9Z,12Z,15Z)/0:0) + Arachidonyl-CoA => TG(14:1(9Z)/18:3(9Z,12Z,15Z)/20:4(5Z,8Z,11Z,14Z)) + Coenzyme A
DG(14:1(9Z)/18:3(9Z,12Z,15Z)/0:0) + Eicosatetraenoyl-CoA => TG(14:1(9Z)/18:3(9Z,12Z,15Z)/20:4(8Z,11Z,14Z,17Z)) + Coenzyme A
DG(14:1(9Z)/18:3(9Z,12Z,15Z)/0:0) + Eicosapentaenoyl-CoA => TG(14:1(9Z)/18:3(9Z,12Z,15Z)/20:5(5Z,8Z,11Z,14Z,17Z)) + Coenzyme A
DG(14:1(9Z)/18:3(9Z,12Z,15Z)/0:0) + Erucoyl-CoA => TG(14:1(9Z)/18:3(9Z,12Z,15Z)/22:1(13Z)) + Coenzyme A
DG(14:1(9Z)/18:3(9Z,12Z,15Z)/0:0) + Docosadienoyl-CoA => TG(14:1(9Z)/18:3(9Z,12Z,15Z)/22:2(13Z,16Z)) + Coenzyme A
DG(14:1(9Z)/18:3(9Z,12Z,15Z)/0:0) + Adrenoyl-CoA => TG(14:1(9Z)/18:3(9Z,12Z,15Z)/22:4(7Z,10Z,13Z,16Z)) + Coenzyme A
DG(14:1(9Z)/18:3(9Z,12Z,15Z)/0:0) + Osbondoyl-CoA => TG(14:1(9Z)/18:3(9Z,12Z,15Z)/22:5(4Z,7Z,10Z,13Z,16Z)) + Coenzyme A
DG(14:1(9Z)/18:3(9Z,12Z,15Z)/0:0) + Clupanodonoyl-CoA => TG(14:1(9Z)/18:3(9Z,12Z,15Z)/22:5(7Z,10Z,13Z,16Z,19Z)) + Coenzyme A
DG(14:1(9Z)/18:3(9Z,12Z,15Z)/0:0) + Docosahexaenoyl-CoA => TG(14:1(9Z)/18:3(9Z,12Z,15Z)/22:6(4Z,7Z,10Z,13Z,16Z,19Z)) + Coenzyme A
DG(14:1(9Z)/18:3(9Z,12Z,15Z)/0:0) + Nervonoyl-CoA => TG(14:1(9Z)/18:3(9Z,12Z,15Z)/24:1(15Z)) + Coenzyme A
DG(14:1(9Z)/18:4(6Z,9Z,12Z,15Z)/0:0) + Stearidonoyl-CoA => TG(14:1(9Z)/18:4(6Z,9Z,12Z,15Z)/18:4(6Z,9Z,12Z,15Z)) + Coenzyme A
DG(14:1(9Z)/18:4(6Z,9Z,12Z,15Z)/0:0) + Gondoyl-CoA => TG(14:1(9Z)/18:4(6Z,9Z,12Z,15Z)/20:1(11Z)) + Coenzyme A
DG(14:1(9Z)/18:4(6Z,9Z,12Z,15Z)/0:0) + Eicosadienoyl-CoA => TG(14:1(9Z)/18:4(6Z,9Z,12Z,15Z)/20:2(11Z,14Z)) + Coenzyme A
DG(14:1(9Z)/18:4(6Z,9Z,12Z,15Z)/0:0) + Meadoyl-CoA => TG(14:1(9Z)/18:4(6Z,9Z,12Z,15Z)/20:3(5Z,8Z,11Z)) + Coenzyme A
DG(14:1(9Z)/18:4(6Z,9Z,12Z,15Z)/0:0) + Dihomo-γ-Linolenoyl-CoA => TG(14:1(9Z)/18:4(6Z,9Z,12Z,15Z)/20:3(8Z,11Z,14Z)) + Coenzyme A
DG(14:1(9Z)/18:4(6Z,9Z,12Z,15Z)/0:0) + Arachidonyl-CoA => TG(14:1(9Z)/18:4(6Z,9Z,12Z,15Z)/20:4(5Z,8Z,11Z,14Z)) + Coenzyme A
DG(14:1(9Z)/18:4(6Z,9Z,12Z,15Z)/0:0) + Eicosatetraenoyl-CoA => TG(14:1(9Z)/18:4(6Z,9Z,12Z,15Z)/20:4(8Z,11Z,14Z,17Z)) + Coenzyme A
DG(14:1(9Z)/18:4(6Z,9Z,12Z,15Z)/0:0) + Eicosapentaenoyl-CoA => TG(14:1(9Z)/18:4(6Z,9Z,12Z,15Z)/20:5(5Z,8Z,11Z,14Z,17Z)) + Coenzyme A
DG(14:1(9Z)/18:4(6Z,9Z,12Z,15Z)/0:0) + Erucoyl-CoA => TG(14:1(9Z)/18:4(6Z,9Z,12Z,15Z)/22:1(13Z)) + Coenzyme A
DG(14:1(9Z)/18:4(6Z,9Z,12Z,15Z)/0:0) + Docosadienoyl-CoA => TG(14:1(9Z)/18:4(6Z,9Z,12Z,15Z)/22:2(13Z,16Z)) + Coenzyme A
DG(14:1(9Z)/18:4(6Z,9Z,12Z,15Z)/0:0) + Adrenoyl-CoA => TG(14:1(9Z)/18:4(6Z,9Z,12Z,15Z)/22:4(7Z,10Z,13Z,16Z)) + Coenzyme A
DG(14:1(9Z)/18:4(6Z,9Z,12Z,15Z)/0:0) + Osbondoyl-CoA => TG(14:1(9Z)/18:4(6Z,9Z,12Z,15Z)/22:5(4Z,7Z,10Z,13Z,16Z)) + Coenzyme A
DG(14:1(9Z)/18:4(6Z,9Z,12Z,15Z)/0:0) + Clupanodonoyl-CoA => TG(14:1(9Z)/18:4(6Z,9Z,12Z,15Z)/22:5(7Z,10Z,13Z,16Z,19Z)) + Coenzyme A
DG(14:1(9Z)/18:4(6Z,9Z,12Z,15Z)/0:0) + Docosahexaenoyl-CoA => TG(14:1(9Z)/18:4(6Z,9Z,12Z,15Z)/22:6(4Z,7Z,10Z,13Z,16Z,19Z)) + Coenzyme A
DG(14:1(9Z)/18:4(6Z,9Z,12Z,15Z)/0:0) + Nervonoyl-CoA => TG(14:1(9Z)/18:4(6Z,9Z,12Z,15Z)/24:1(15Z)) + Coenzyme A
DG(14:1(9Z)/20:0/0:0) + Gondoyl-CoA => TG(14:1(9Z)/20:0/20:1(11Z)) + Coenzyme A
DG(14:1(9Z)/20:0/0:0) + Eicosadienoyl-CoA => TG(14:1(9Z)/20:0/20:2(11Z,14Z)) + Coenzyme A
DG(14:1(9Z)/20:0/0:0) + Meadoyl-CoA => TG(14:1(9Z)/20:0/20:3(5Z,8Z,11Z)) + Coenzyme A
DG(14:1(9Z)/20:0/0:0) + Dihomo-γ-Linolenoyl-CoA => TG(14:1(9Z)/20:0/20:3(8Z,11Z,14Z)) + Coenzyme A
DG(14:1(9Z)/20:0/0:0) + Arachidonyl-CoA => TG(14:1(9Z)/20:0/20:4(5Z,8Z,11Z,14Z)) + Coenzyme A
DG(14:1(9Z)/20:0/0:0) + Eicosatetraenoyl-CoA => TG(14:1(9Z)/20:0/20:4(8Z,11Z,14Z,17Z)) + Coenzyme A
DG(14:1(9Z)/20:0/0:0) + Eicosapentaenoyl-CoA => TG(14:1(9Z)/20:0/20:5(5Z,8Z,11Z,14Z,17Z)) + Coenzyme A
DG(14:1(9Z)/20:0/0:0) + Erucoyl-CoA => TG(14:1(9Z)/20:0/22:1(13Z)) + Coenzyme A
DG(14:1(9Z)/20:0/0:0) + Docosadienoyl-CoA => TG(14:1(9Z)/20:0/22:2(13Z,16Z)) + Coenzyme A
DG(14:1(9Z)/20:0/0:0) + Adrenoyl-CoA => TG(14:1(9Z)/20:0/22:4(7Z,10Z,13Z,16Z)) + Coenzyme A
DG(14:1(9Z)/20:0/0:0) + Osbondoyl-CoA => TG(14:1(9Z)/20:0/22:5(4Z,7Z,10Z,13Z,16Z)) + Coenzyme A
DG(14:1(9Z)/20:0/0:0) + Clupanodonoyl-CoA => TG(14:1(9Z)/20:0/22:5(7Z,10Z,13Z,16Z,19Z)) + Coenzyme A
DG(14:1(9Z)/20:0/0:0) + Docosahexaenoyl-CoA => TG(14:1(9Z)/20:0/22:6(4Z,7Z,10Z,13Z,16Z,19Z)) + Coenzyme A
DG(14:1(9Z)/20:0/0:0) + Nervonoyl-CoA => TG(14:1(9Z)/20:0/24:1(15Z)) + Coenzyme A
DG(14:1(9Z)/20:1(11Z)/0:0) + Gondoyl-CoA => TG(14:1(9Z)/20:1(11Z)/20:1(11Z)) + Coenzyme A
DG(14:1(9Z)/20:1(11Z)/0:0) + Eicosadienoyl-CoA => TG(14:1(9Z)/20:1(11Z)/20:2(11Z,14Z)) + Coenzyme A
DG(14:1(9Z)/20:1(11Z)/0:0) + Meadoyl-CoA => TG(14:1(9Z)/20:1(11Z)/20:3(5Z,8Z,11Z)) + Coenzyme A
DG(14:1(9Z)/20:1(11Z)/0:0) + Dihomo-γ-Linolenoyl-CoA => TG(14:1(9Z)/20:1(11Z)/20:3(8Z,11Z,14Z)) + Coenzyme A
DG(14:1(9Z)/20:1(11Z)/0:0) + Arachidonyl-CoA => TG(14:1(9Z)/20:1(11Z)/20:4(5Z,8Z,11Z,14Z)) + Coenzyme A
DG(14:1(9Z)/20:1(11Z)/0:0) + Eicosatetraenoyl-CoA => TG(14:1(9Z)/20:1(11Z)/20:4(8Z,11Z,14Z,17Z)) + Coenzyme A
DG(14:1(9Z)/20:1(11Z)/0:0) + Eicosapentaenoyl-CoA => TG(14:1(9Z)/20:1(11Z)/20:5(5Z,8Z,11Z,14Z,17Z)) + Coenzyme A
DG(14:1(9Z)/20:1(11Z)/0:0) + Erucoyl-CoA => TG(14:1(9Z)/20:1(11Z)/22:1(13Z)) + Coenzyme A
DG(14:1(9Z)/20:1(11Z)/0:0) + Docosadienoyl-CoA => TG(14:1(9Z)/20:1(11Z)/22:2(13Z,16Z)) + Coenzyme A
DG(14:1(9Z)/20:1(11Z)/0:0) + Adrenoyl-CoA => TG(14:1(9Z)/20:1(11Z)/22:4(7Z,10Z,13Z,16Z)) + Coenzyme A
DG(14:1(9Z)/20:1(11Z)/0:0) + Osbondoyl-CoA => TG(14:1(9Z)/20:1(11Z)/22:5(4Z,7Z,10Z,13Z,16Z)) + Coenzyme A
DG(14:1(9Z)/20:1(11Z)/0:0) + Clupanodonoyl-CoA => TG(14:1(9Z)/20:1(11Z)/22:5(7Z,10Z,13Z,16Z,19Z)) + Coenzyme A
DG(14:1(9Z)/20:1(11Z)/0:0) + Docosahexaenoyl-CoA => TG(14:1(9Z)/20:1(11Z)/22:6(4Z,7Z,10Z,13Z,16Z,19Z)) + Coenzyme A
DG(14:1(9Z)/20:1(11Z)/0:0) + Nervonoyl-CoA => TG(14:1(9Z)/20:1(11Z)/24:1(15Z)) + Coenzyme A
DG(14:1(9Z)/20:2(11Z,14Z)/0:0) + Eicosadienoyl-CoA => TG(14:1(9Z)/20:2(11Z,14Z)/20:2(11Z,14Z)) + Coenzyme A
DG(14:1(9Z)/20:2(11Z,14Z)/0:0) + Meadoyl-CoA => TG(14:1(9Z)/20:2(11Z,14Z)/20:3(5Z,8Z,11Z)) + Coenzyme A
DG(14:1(9Z)/20:2(11Z,14Z)/0:0) + Dihomo-γ-Linolenoyl-CoA => TG(14:1(9Z)/20:2(11Z,14Z)/20:3(8Z,11Z,14Z)) + Coenzyme A
DG(14:1(9Z)/20:2(11Z,14Z)/0:0) + Arachidonyl-CoA => TG(14:1(9Z)/20:2(11Z,14Z)/20:4(5Z,8Z,11Z,14Z)) + Coenzyme A
DG(14:1(9Z)/20:2(11Z,14Z)/0:0) + Eicosatetraenoyl-CoA => TG(14:1(9Z)/20:2(11Z,14Z)/20:4(8Z,11Z,14Z,17Z)) + Coenzyme A
DG(14:1(9Z)/20:2(11Z,14Z)/0:0) + Eicosapentaenoyl-CoA => TG(14:1(9Z)/20:2(11Z,14Z)/20:5(5Z,8Z,11Z,14Z,17Z)) + Coenzyme A
DG(14:1(9Z)/20:2(11Z,14Z)/0:0) + Erucoyl-CoA => TG(14:1(9Z)/20:2(11Z,14Z)/22:1(13Z)) + Coenzyme A
DG(14:1(9Z)/20:2(11Z,14Z)/0:0) + Docosadienoyl-CoA => TG(14:1(9Z)/20:2(11Z,14Z)/22:2(13Z,16Z)) + Coenzyme A
DG(14:1(9Z)/20:2(11Z,14Z)/0:0) + Adrenoyl-CoA => TG(14:1(9Z)/20:2(11Z,14Z)/22:4(7Z,10Z,13Z,16Z)) + Coenzyme A
DG(14:1(9Z)/20:2(11Z,14Z)/0:0) + Osbondoyl-CoA => TG(14:1(9Z)/20:2(11Z,14Z)/22:5(4Z,7Z,10Z,13Z,16Z)) + Coenzyme A
DG(14:1(9Z)/20:2(11Z,14Z)/0:0) + Clupanodonoyl-CoA => TG(14:1(9Z)/20:2(11Z,14Z)/22:5(7Z,10Z,13Z,16Z,19Z)) + Coenzyme A
DG(14:1(9Z)/20:2(11Z,14Z)/0:0) + Docosahexaenoyl-CoA => TG(14:1(9Z)/20:2(11Z,14Z)/22:6(4Z,7Z,10Z,13Z,16Z,19Z)) + Coenzyme A
DG(14:1(9Z)/20:2(11Z,14Z)/0:0) + Nervonoyl-CoA => TG(14:1(9Z)/20:2(11Z,14Z)/24:1(15Z)) + Coenzyme A
DG(14:1(9Z)/20:3(5Z,8Z,11Z)/0:0) + Meadoyl-CoA => TG(14:1(9Z)/20:3(5Z,8Z,11Z)/20:3(5Z,8Z,11Z)) + Coenzyme A
DG(14:1(9Z)/20:3(5Z,8Z,11Z)/0:0) + Dihomo-γ-Linolenoyl-CoA => TG(14:1(9Z)/20:3(5Z,8Z,11Z)/20:3(8Z,11Z,14Z)) + Coenzyme A
DG(14:1(9Z)/20:3(5Z,8Z,11Z)/0:0) + Arachidonyl-CoA => TG(14:1(9Z)/20:3(5Z,8Z,11Z)/20:4(5Z,8Z,11Z,14Z)) + Coenzyme A
DG(14:1(9Z)/20:3(5Z,8Z,11Z)/0:0) + Eicosatetraenoyl-CoA => TG(14:1(9Z)/20:3(5Z,8Z,11Z)/20:4(8Z,11Z,14Z,17Z)) + Coenzyme A
DG(14:1(9Z)/20:3(5Z,8Z,11Z)/0:0) + Eicosapentaenoyl-CoA => TG(14:1(9Z)/20:3(5Z,8Z,11Z)/20:5(5Z,8Z,11Z,14Z,17Z)) + Coenzyme A
DG(14:1(9Z)/20:3(5Z,8Z,11Z)/0:0) + Erucoyl-CoA => TG(14:1(9Z)/20:3(5Z,8Z,11Z)/22:1(13Z)) + Coenzyme A
DG(14:1(9Z)/20:3(5Z,8Z,11Z)/0:0) + Docosadienoyl-CoA => TG(14:1(9Z)/20:3(5Z,8Z,11Z)/22:2(13Z,16Z)) + Coenzyme A
DG(14:1(9Z)/20:3(5Z,8Z,11Z)/0:0) + Adrenoyl-CoA => TG(14:1(9Z)/20:3(5Z,8Z,11Z)/22:4(7Z,10Z,13Z,16Z)) + Coenzyme A
DG(14:1(9Z)/20:3(5Z,8Z,11Z)/0:0) + Osbondoyl-CoA => TG(14:1(9Z)/20:3(5Z,8Z,11Z)/22:5(4Z,7Z,10Z,13Z,16Z)) + Coenzyme A
DG(14:1(9Z)/20:3(5Z,8Z,11Z)/0:0) + Clupanodonoyl-CoA => TG(14:1(9Z)/20:3(5Z,8Z,11Z)/22:5(7Z,10Z,13Z,16Z,19Z)) + Coenzyme A
DG(14:1(9Z)/20:3(5Z,8Z,11Z)/0:0) + Docosahexaenoyl-CoA => TG(14:1(9Z)/20:3(5Z,8Z,11Z)/22:6(4Z,7Z,10Z,13Z,16Z,19Z)) + Coenzyme A
DG(14:1(9Z)/20:3(5Z,8Z,11Z)/0:0) + Tetracosanoyl-CoA   => TG(14:1(9Z)/20:3(5Z,8Z,11Z)/24:0) + Coenzyme A
DG(14:1(9Z)/20:3(5Z,8Z,11Z)/0:0) + Nervonoyl-CoA => TG(14:1(9Z)/20:3(5Z,8Z,11Z)/24:1(15Z)) + Coenzyme A
DG(14:1(9Z)/20:3(8Z,11Z,14Z)/0:0) + Dihomo-γ-Linolenoyl-CoA => TG(14:1(9Z)/20:3(8Z,11Z,14Z)/20:3(8Z,11Z,14Z)) + Coenzyme A
DG(14:1(9Z)/20:3(8Z,11Z,14Z)/0:0) + Arachidonyl-CoA => TG(14:1(9Z)/20:3(8Z,11Z,14Z)/20:4(5Z,8Z,11Z,14Z)) + Coenzyme A
DG(14:1(9Z)/20:3(8Z,11Z,14Z)/0:0) + Eicosatetraenoyl-CoA => TG(14:1(9Z)/20:3(8Z,11Z,14Z)/20:4(8Z,11Z,14Z,17Z)) + Coenzyme A
DG(14:1(9Z)/20:3(8Z,11Z,14Z)/0:0) + Eicosapentaenoyl-CoA => TG(14:1(9Z)/20:3(8Z,11Z,14Z)/20:5(5Z,8Z,11Z,14Z,17Z)) + Coenzyme A
DG(14:1(9Z)/20:3(8Z,11Z,14Z)/0:0) + Docosanoyl-CoA => TG(14:1(9Z)/20:3(8Z,11Z,14Z)/22:0) + Coenzyme A
DG(14:1(9Z)/20:3(8Z,11Z,14Z)/0:0) + Erucoyl-CoA => TG(14:1(9Z)/20:3(8Z,11Z,14Z)/22:1(13Z)) + Coenzyme A
DG(14:1(9Z)/20:3(8Z,11Z,14Z)/0:0) + Docosadienoyl-CoA => TG(14:1(9Z)/20:3(8Z,11Z,14Z)/22:2(13Z,16Z)) + Coenzyme A
DG(14:1(9Z)/20:3(8Z,11Z,14Z)/0:0) + Adrenoyl-CoA => TG(14:1(9Z)/20:3(8Z,11Z,14Z)/22:4(7Z,10Z,13Z,16Z)) + Coenzyme A
DG(14:1(9Z)/20:3(8Z,11Z,14Z)/0:0) + Osbondoyl-CoA => TG(14:1(9Z)/20:3(8Z,11Z,14Z)/22:5(4Z,7Z,10Z,13Z,16Z)) + Coenzyme A
DG(14:1(9Z)/20:3(8Z,11Z,14Z)/0:0) + Clupanodonoyl-CoA => TG(14:1(9Z)/20:3(8Z,11Z,14Z)/22:5(7Z,10Z,13Z,16Z,19Z)) + Coenzyme A
DG(14:1(9Z)/20:3(8Z,11Z,14Z)/0:0) + Docosahexaenoyl-CoA => TG(14:1(9Z)/20:3(8Z,11Z,14Z)/22:6(4Z,7Z,10Z,13Z,16Z,19Z)) + Coenzyme A
DG(14:1(9Z)/20:3(8Z,11Z,14Z)/0:0) + Tetracosanoyl-CoA   => TG(14:1(9Z)/20:3(8Z,11Z,14Z)/24:0) + Coenzyme A
DG(14:1(9Z)/20:3(8Z,11Z,14Z)/0:0) + Nervonoyl-CoA => TG(14:1(9Z)/20:3(8Z,11Z,14Z)/24:1(15Z)) + Coenzyme A
DG(14:1(9Z)/20:4(5Z,8Z,11Z,14Z)/0:0) + Arachidonyl-CoA => TG(14:1(9Z)/20:4(5Z,8Z,11Z,14Z)/20:4(5Z,8Z,11Z,14Z)) + Coenzyme A
DG(14:1(9Z)/20:4(5Z,8Z,11Z,14Z)/0:0) + Eicosatetraenoyl-CoA => TG(14:1(9Z)/20:4(5Z,8Z,11Z,14Z)/20:4(8Z,11Z,14Z,17Z)) + Coenzyme A
DG(14:1(9Z)/20:4(5Z,8Z,11Z,14Z)/0:0) + Eicosapentaenoyl-CoA => TG(14:1(9Z)/20:4(5Z,8Z,11Z,14Z)/20:5(5Z,8Z,11Z,14Z,17Z)) + Coenzyme A
DG(14:1(9Z)/20:4(5Z,8Z,11Z,14Z)/0:0) + Docosanoyl-CoA => TG(14:1(9Z)/20:4(5Z,8Z,11Z,14Z)/22:0) + Coenzyme A
DG(14:1(9Z)/20:4(5Z,8Z,11Z,14Z)/0:0) + Erucoyl-CoA => TG(14:1(9Z)/20:4(5Z,8Z,11Z,14Z)/22:1(13Z)) + Coenzyme A
DG(14:1(9Z)/20:4(5Z,8Z,11Z,14Z)/0:0) + Docosadienoyl-CoA => TG(14:1(9Z)/20:4(5Z,8Z,11Z,14Z)/22:2(13Z,16Z)) + Coenzyme A
DG(14:1(9Z)/20:4(5Z,8Z,11Z,14Z)/0:0) + Adrenoyl-CoA => TG(14:1(9Z)/20:4(5Z,8Z,11Z,14Z)/22:4(7Z,10Z,13Z,16Z)) + Coenzyme A